tetracenomycin C biosynthesis in an organism or community that the file does not name
Subsystem of SGB_006 (petemeng/metagenomics-best-practices), a genome-scale metabolic model of an organism or community that the file does not name. It holds 3 reactions and 5 genes.

1. malonyl-CoA carboxy-lyase (acetyl-CoA-forming), EC 4.1.1.9
   H+ + Malonyl-CoA → CO2 + Acetyl-CoA  (cytosol)
   Genes: SGB_006__k141_14574_10 or SGB_006__k141_30010_7 or SGB_006__k141_46508_5 or SGB_006__k141_48981_3

2. Methylmalonyl-CoA carboxy-lyase, EC 4.1.1.9
   Methylmalonyl-CoA → CO2 + Propionyl-CoA  (cytosol)
   Genes: SGB_006__k141_31163_2 or SGB_006__k141_14574_10 or SGB_006__k141_30010_7 or SGB_006__k141_46508_5 or SGB_006__k141_48981_3

3. methylmalonyl-CoA carboxy-lyase, EC 4.1.1.9
   H+ + L-methylmalonyl-CoA → CO2 + Propionyl-CoA  (cytosol)
   Genes: SGB_006__k141_31163_2 or SGB_006__k141_14574_10 or SGB_006__k141_30010_7 or SGB_006__k141_46508_5 or SGB_006__k141_48981_3

Genes: SGB_006__k141_14574_10, SGB_006__k141_30010_7, SGB_006__k141_46508_5, SGB_006__k141_48981_3, SGB_006__k141_31163_2